Pathway: Ascorbate and aldarate metabolism - Pseudomonas chlororaphis subsp. aurantiaca
KEGG pathway pcp00053
Organism: Pseudomonas chlororaphis subsp. aurantiaca (Prokaryotes > Bacteria > other Gammaproteobacteria > Pseudomonas)
Projected from a reference pathway through KEGG orthologs, so not all of it need apply to this organism.
Class: Metabolism > Carbohydrate metabolism

## UDP-GlcA/GalA biosynthesis, UDP-Glc => UDP-GlcA => UDP-GalA (module M00999, complete in this genome)
1. UDP-glucose => UDP-glucuronate. UDP-glucose + H2O + 2 NAD+ <=> UDP-glucuronate + 2 NADH + 2 H+ (R00286, EC 1.1.1.22). Catalysed by UDPglucose 6-dehydrogenase: JM49_15625, JM49_15745.
2. UDP-glucuronate <=> UDP-D-galacturonate (R01385, EC 5.1.3.6). Catalysed by UDP-glucuronate 4-epimerase: JM49_15040, JM49_15750.

## Further reactions
D-Glucuronolactone <=> D-Glucarate. D-Glucuronolactone + NAD+ + 2 H2O <=> D-Glucarate + NADH + H+ (R02957, EC 1.2.1.3). Catalysed by aldehyde dehydrogenase (NAD+): JM49_17595.
D-Glucarate <=> 5-Dehydro-4-deoxy-D-glucarate. D-Glucarate <=> 5-Dehydro-4-deoxy-D-glucarate + H2O (R02752, EC 4.2.1.40). Catalysed by glucarate dehydratase: gudD (JM49_11045).
5-Dehydro-4-deoxy-D-glucarate <=> 2,5-Dioxopentanoate. 5-Dehydro-4-deoxy-D-glucarate <=> 2,5-Dioxopentanoate + H2O + CO2 (R02279, EC 4.2.1.41). Catalysed by 5-dehydro-4-deoxyglucarate dehydratase: JM49_25860.
2,5-Dioxopentanoate <=> 2-Oxoglutarate. 2,5-Dioxopentanoate + NADP+ + H2O <=> 2-Oxoglutarate + NADPH + H+ (R00264, EC 1.2.1.26, 1.2.1.3). Catalysed by aldehyde dehydrogenase (NAD+): JM49_17595; 2,5-dioxopentanoate dehydrogenase: JM49_23275.
D-Glucarate <=> 2-Dehydro-3-deoxy-D-glucarate. D-Glucarate <=> 2-Dehydro-3-deoxy-D-glucarate + H2O (R08056, EC 4.2.1.40). Catalysed by glucarate dehydratase: gudD.
D-Galactarate <=> 5-Dehydro-4-deoxy-D-glucarate. D-Galactarate <=> 5-Dehydro-4-deoxy-D-glucarate + H2O (R05608, EC 4.2.1.42). Catalysed by galactarate dehydratase: garD (JM49_25845).

## Modules complete in this genome
UDP-GlcA/GalA biosynthesis, UDP-Glc => UDP-GlcA => UDP-GalA (M00999)
